Heriocheircanceri (maureencarey/paradigm): Glycerophospholipid metabolism
Organism: an organism or community that the file does not name
22 reactions and 3 genes.
The model file names no subsystems; reactions are grouped by the subsystem or pathway that their identifiers have in BiGG, VMH, KEGG or MetaCyc, so a group may be only a fragment of its pathway.

1. CDP-diacylglycerol synthetase (n-C16:1) (DASYN161), EC 2.7.7.41
   CTP + H+ + 1,2-dihexadec-9-enoyl-sn-glycerol 3-phosphate -> CDP-1,2-dihexadec-9-enoylglycerol + Diphosphate  (cytosol)
   Genes: A0H76_893-t39_1-p1

2. CDP-diacylglycerol synthetase (18:1(9Z)/16:0) (CDPDAGS1819Z160)
   CTP + 3 H+ + 1-(9Z)-octadecenoyl,2-hexadecanoyl-sn-glycerol 3-phosphate -> CDP-1-(11Z)-octadecenoyl,2-hexadecanoyl-sn-glycerol + Diphosphate  (cytosol)
   Genes: A0H76_893-t39_1-p1

3. CDP-diacylglycerol: myo-inositol 3-phosphatidyltransferase (18:1(9Z)/16:0) (CDIPT1819Z160)
   CDP-1-(11Z)-octadecenoyl,2-hexadecanoyl-sn-glycerol + Myo-Inositol -> CMP + 2 H+ + 1-Phosphatidyl-D-myo-inositol (1-(9Z)-octadecenoyl,2-hexadecanoyl, 18:1(9Z)/16:0)  (cytosol)
   Genes: A0H76_1923-t39_1-p1

4. CDP-diacylglycerol synthetase (n-C16:0) (DASYN160), EC 2.7.7.41
   CTP + H+ + 1,2-dihexadecanoyl-sn-glycerol 3-phosphate -> CDP-1,2-dihexadecanoylglycerol + Diphosphate  (cytosol)
   Genes: A0H76_893-t39_1-p1

5. CDP-diacylglycerol synthetase (n-C14:0) (DASYN140), EC 2.7.7.41
   CTP + H+ + 1,2-ditetradecanoyl-sn-glycerol 3-phosphate -> CDP-1,2-ditetradecanoylglycerol + Diphosphate  (cytosol)
   Genes: A0H76_893-t39_1-p1

6. CDP-diacylglycerol synthetase (18:1(11Z)/16:0) (CDPDAGS18111Z160)
   CTP + 3 H+ + 1-(11Z)-octadecenoyl,2-hexadecanoyl-sn-glycerol 3-phosphate -> CDP-1-(9Z)-octadecenoyl,2-hexadecanoyl-sn-glycerol + Diphosphate  (cytosol)
   Genes: A0H76_893-t39_1-p1

7. CDP-diacylglycerol: myo-inositol 3-phosphatidyltransferase (18:1(11Z)/16:0) (CDIPT18111Z160)
   CDP-1-(9Z)-octadecenoyl,2-hexadecanoyl-sn-glycerol + Myo-Inositol -> CMP + 2 H+ + 1-Phosphatidyl-D-myo-inositol (1-(11Z)-octadecenoyl,2-hexadecanoyl, 18:1(11Z)/16:0)  (cytosol)
   Genes: A0H76_1923-t39_1-p1

8. CDP-diacylglycerol synthetase (n-C18:0) (DASYN180), EC 2.7.7.41
   CTP + H+ + 1,2-dioctadecanoyl-sn-glycerol 3-phosphate -> CDP-1,2-dioctadecanoylglycerol + Diphosphate  (cytosol)
   Genes: A0H76_893-t39_1-p1

9. Diacylglycerol kinase (n-C18:1) (DAGK181)
   1 2 Diacyl sn glycerol dioctadec 11 enoyl n C181 + ATP -> ADP + H+ + 1,2-dioctadec-11-enoyl-sn-glycerol 3-phosphate  (cytosol)

10. CDP-diacylglycerol synthetase (n-C18:1) (DASYN181), EC 2.7.7.41
   CTP + H+ + 1,2-dioctadec-11-enoyl-sn-glycerol 3-phosphate -> CDP-1,2-dioctadec-11-enoylglycerol + Diphosphate  (cytosol)
   Genes: A0H76_893-t39_1-p1

11. Phosphatidylserine syntase (n-C18:1) (PSSA181), EC 2.7.8.8
   CDP-1,2-dioctadec-11-enoylglycerol + L-Serine -> CMP + H+ + Phosphatidylserine (dioctadec-11-enoyl, n-C18:1)  (cytosol)

12. Phosphatidylserine decarboxylase (n-C18:1) (PSD181), EC 4.1.1.65
   H+ + Phosphatidylserine (dioctadec-11-enoyl, n-C18:1) -> CO2 + Phosphatidylethanolamine (dioctadec-11-enoyl, n-C18:1)  (cytosol)

13. Diacylglycerol kinase (n-C12:0) (DAGK120)
   1 2 Diacyl sn glycerol didodecanoyl n C120 + ATP -> ADP + H+ + 1,2-didodecanoyl-sn-glycerol 3-phosphate  (cytosol)

14. CDP-diacylglycerol synthetase (n-C12:0) (DASYN120), EC 2.7.7.41
   CTP + H+ + 1,2-didodecanoyl-sn-glycerol 3-phosphate -> CDP-1,2-didodecanoylglycerol + Diphosphate  (cytosol)
   Genes: A0H76_893-t39_1-p1

15. Phosphatidylserine syntase (n-C12:0) (PSSA120), EC 2.7.8.8
   CDP-1,2-didodecanoylglycerol + L-Serine -> CMP + H+ + Phosphatidylserine (didodecanoyl, n-C12:0)  (cytosol)

16. Phosphatidylserine decarboxylase (n-C12:0) (PSD120), EC 4.1.1.65
   H+ + Phosphatidylserine (didodecanoyl, n-C12:0) -> CO2 + Phosphatidylethanolamine (didodecanoyl, n-C12:0)  (cytosol)

17. Diacylglycerol kinase (n-C14:1) (DAGK141)
   1 2 Diacyl sn glycerol ditetradec 7 enoyl n C141 + ATP -> ADP + H+ + 1,2-ditetradec-7-enoyl-sn-glycerol 3-phosphate  (cytosol)

18. CDP-diacylglycerol synthetase (n-C14:1) (DASYN141), EC 2.7.7.41
   CTP + H+ + 1,2-ditetradec-7-enoyl-sn-glycerol 3-phosphate -> CDP-1,2-ditetradec-7-enoylglycerol + Diphosphate  (cytosol)
   Genes: A0H76_893-t39_1-p1

19. Phosphatidylserine syntase (n-C14:1) (PSSA141)
   CDP-1,2-ditetradec-7-enoylglycerol + L-Serine -> CMP + H+ + Phosphatidylserine (ditetradec-7-enoyl, n-C14:1)  (cytosol)

20. Phosphatidylserine decarboxylase (n-C14:1) (PSD141)
   H+ + Phosphatidylserine (ditetradec-7-enoyl, n-C14:1) -> CO2 + Phosphatidylethanolamine (ditetradec-7-enoyl, n-C14:1)  (cytosol)

21. Glycerol 3 phosphate dehydrogenase  menaquinone 7 (G3PD4)
   Glycerol 3-phosphate + Menaquinone 7 -> Dihydroxyacetone phosphate + Menaquinol 7  (cytosol)
   Genes: A0H76_1137-t39_1-p1

22. Glycerol 3 phosphate dehydrogenase  NAD (G3PD1ir), EC 1.1.1.94, 1.1.1.8
   Dihydroxyacetone phosphate + H+ + Nicotinamide adenine dinucleotide - reduced -> Glycerol 3-phosphate + Nicotinamide adenine dinucleotide  (cytosol)